Metabolic pathways - Spiroplasma sp. TU-14 (part 2 of 2)
KEGG pathway spit01100
Organism: Spiroplasma sp. TU-14 (Prokaryotes > Bacteria > Mycoplasmatota > Spiroplasma)
Derived from the reference map by orthology, which does not show that the pathway is active here.

Further reactions:
- GDP <=> GTP. GTP + Pyruvate <=> GDP + Phosphoenolpyruvate (R00430, EC 2.7.1.40). Catalysed by pyruvate kinase: pyk.
- Guanine <=> GMP. GMP + Diphosphate <=> Guanine + 5-Phospho-alpha-D-ribose 1-diphosphate (R01229, EC 2.4.2.8). Catalysed by hypoxanthine phosphoribosyltransferase: hprT (STU14_v1c02590), hprT (STU14_v1c08200).
- Xanthine <=> Xanthosine 5'-phosphate. Xanthosine 5'-phosphate + Diphosphate <=> Xanthine + 5-Phospho-alpha-D-ribose 1-diphosphate (R02142, EC 2.4.2.8). Catalysed by hypoxanthine phosphoribosyltransferase: hprT.
- Xanthosine <=> Xanthine. Xanthosine + Orthophosphate <=> Xanthine + alpha-D-Ribose 1-phosphate (R02297, EC 2.4.2.1). Catalysed by purine-nucleoside phosphorylase: punA; purine-nucleoside phosphorylase: deoD.
- dGTP <=> dGMP. dGTP + H2O <=> dGMP + Diphosphate (R01855, EC 3.6.1.-). Catalysed by XTP/dITP diphosphohydrolase: rdgB (STU14_v1c04280).
- Deoxyguanosine <=> Guanine. Deoxyguanosine + Orthophosphate <=> Guanine + 2-Deoxy-D-ribose 1-phosphate (R01969, EC 2.4.2.1). Catalysed by purine-nucleoside phosphorylase: punA; purine-nucleoside phosphorylase: deoD.
- Dihydrofolate <=> Folate. Dihydrofolate + NAD+ <=> Folate + NADH + H+ (R02235, EC 1.5.1.3). Catalysed by dihydrofolate reductase: dfrA.
- Folate <=> Tetrahydrofolate. Tetrahydrofolate + 2 NAD+ <=> Folate + 2 NADH + 2 H+ (R00937, EC 1.5.1.3). Catalysed by dihydrofolate reductase: dfrA.
- Folinic acid <=> 5,10-Methenyltetrahydrofolate. ATP + Folinic acid + H+ <=> ADP + Orthophosphate + 5,10-Methenyltetrahydrofolate (R02301, EC 6.3.3.2). Catalysed by 5-formyltetrahydrofolate cyclo-ligase: STU14_v1c09810.
- Tetrahydrofolate <=> 10-Formyltetrahydrofolate. L-Methionyl-tRNA + 10-Formyltetrahydrofolate <=> Tetrahydrofolate + N-Formylmethionyl-tRNA (R03940, EC 2.1.2.9). Catalysed by methionyl-tRNA formyltransferase: fmt (STU14_v1c07400).
- Folate <=> Tetrahydrofolate. Tetrahydrofolate + 2 NADP+ <=> Folate + 2 NADPH + 2 H+ (R00940, EC 1.5.1.3). Catalysed by dihydrofolate reductase: dfrA.
- Dihydrofolate <=> Folate. Dihydrofolate + NADP+ <=> Folate + NADPH + H+ (R02236, EC 1.5.1.3). Catalysed by dihydrofolate reductase: dfrA.
- Adenosine <=> Adenine. Adenosine + Orthophosphate <=> Adenine + alpha-D-Ribose 1-phosphate (R01561, EC 2.4.2.1). Catalysed by purine-nucleoside phosphorylase: punA; purine-nucleoside phosphorylase: deoD.
- AMP <=> Adenine. AMP + Diphosphate <=> Adenine + 5-Phospho-alpha-D-ribose 1-diphosphate (R00190, EC 2.4.2.7). Catalysed by adenine phosphoribosyltransferase: apt (STU14_v1c06000).
- dATP <=> dADP. dATP + Pyruvate <=> dADP + Phosphoenolpyruvate (R01138, EC 2.7.1.40). Catalysed by pyruvate kinase: pyk.
- dADP <=> dAMP. ATP + dAMP <=> ADP + dADP (R01547, EC 2.7.4.3). Catalysed by adenylate kinase: adk.
- Deoxyadenosine <=> Adenine. Deoxyadenosine + Orthophosphate <=> Adenine + 2-Deoxy-D-ribose 1-phosphate (R02557, EC 2.4.2.1). Catalysed by purine-nucleoside phosphorylase: punA; purine-nucleoside phosphorylase: deoD.
- dAMP <=> Deoxyadenosine. ATP + Deoxyadenosine <=> ADP + dAMP (R02089, EC 2.7.1.76). Catalysed by deoxyadenosine/deoxycytidine kinase: dck (STU14_v1c03850), dck (STU14_v1c04450).
- Hydrogen sulfide <=> Sulfur. Hydrogen sulfide + NAD+ <=> Sulfur + NADH + H+ (R10419, EC 1.8.1.18). Catalysed by CoA-dependent NAD(P)H sulfur oxidoreductase: nox (STU14_v1c00280).
- Hydrogen sulfide <=> Sulfur. Hydrogen sulfide + NADP+ <=> Sulfur + NADPH + H+ (R10438, EC 1.8.1.18). Catalysed by CoA-dependent NAD(P)H sulfur oxidoreductase: nox.
- Cob(I)yrinate a,c diamide <=> Adenosyl cobyrinate a,c diamide. Cob(I)yrinate a,c diamide + ATP <=> Adenosyl cobyrinate a,c diamide + Triphosphate (R05220, EC 2.5.1.17). Catalysed by cob(I)alamin adenosyltransferase: btuR.
- 1-(5'-Phosphoribosyl)-5-amino-4-imidazolecarboxamide <=> 5-Amino-4-imidazolecarboxyamide. 1-(5'-Phosphoribosyl)-5-amino-4-imidazolecarboxamide + Diphosphate <=> 5-Amino-4-imidazolecarboxyamide + 5-Phospho-alpha-D-ribose 1-diphosphate (R04378, EC 2.4.2.7). Catalysed by adenine phosphoribosyltransferase: apt.
- Hypoxanthine <=> Deoxyinosine. Deoxyinosine + Orthophosphate <=> Hypoxanthine + 2-Deoxy-D-ribose 1-phosphate (R02748, EC 2.4.2.1). Catalysed by purine-nucleoside phosphorylase: punA; purine-nucleoside phosphorylase: deoD.
- IMP <=> Hypoxanthine. IMP + Diphosphate <=> Hypoxanthine + 5-Phospho-alpha-D-ribose 1-diphosphate (R01132, EC 2.4.2.8). Catalysed by hypoxanthine phosphoribosyltransferase: hprT.
- IMP <=> GMP. IMP + Ammonia + NADP+ <=> GMP + NADPH + H+ (R01134, EC 1.7.1.7). Catalysed by GMP reductase: guaC (STU14_v1c04240).
- Dimethylallyl diphosphate <=> tRNA containing 6-isopentenyladenosine. Dimethylallyl diphosphate + tRNA adenine <=> Diphosphate + tRNA containing 6-isopentenyladenosine (R01122, EC 2.5.1.75). Catalysed by tRNA dimethylallyltransferase: miaA (STU14_v1c06250).
- 2-Oxobutanoate <=> Propanoyl-CoA. 2-Oxobutanoate + CoA <=> Propanoyl-CoA + Formate (R06987, EC 2.3.1.54). Catalysed by formate C-acetyltransferase: pflD.
- D-Fructose 1-phosphate <=> Glycerone phosphate. D-Fructose 1-phosphate <=> Glycerone phosphate + D-Glyceraldehyde (R02568, EC 4.1.2.13). Catalysed by fructose-bisphosphate aldolase, class II: fbaA.
- D-Fructose 1-phosphate <=> D-Fructose 1,6-bisphosphate. ATP + D-Fructose 1-phosphate <=> ADP + D-Fructose 1,6-bisphosphate (R13203, EC 2.7.1.56). Catalysed by 1-phosphofructokinase: fruK (STU14_v1c08650).
- D-Fructose <=> D-Fructose 1-phosphate. Protein N(pi)-phospho-L-histidine + D-Fructose <=> Protein histidine + D-Fructose 1-phosphate (R03232, EC 2.7.1.202). Catalysed by fructose PTS system EIIBC or EIIC component: fruA (STU14_v1c00600), fruA (STU14_v1c08660).
- beta-D-Glucose <=> beta-D-Glucose 6-phosphate. ATP + beta-D-Glucose <=> ADP + beta-D-Glucose 6-phosphate (R01600, EC 2.7.1.2). Catalysed by glucokinase: glk.
- alpha-D-Glucose 6-phosphate <=> alpha-D-Glucose. Protein N(pi)-phospho-L-histidine + D-Glucose <=> Protein histidine + alpha-D-Glucose 6-phosphate (R02738, EC 2.7.1.199). Catalysed by sugar PTS system EIIA component: crr (STU14_v1c09660); glucose PTS system EIICB or EIICBA component: STU14_v1c07600, ptsG (STU14_v1c08610).
- Cytidine <=> Uridine. Cytidine + H2O <=> Uridine + Ammonia (R01878, EC 3.5.4.5). Catalysed by cytidine deaminase: cdd (STU14_v1c06650).
- Cytidine <=> Cytosine. Cytidine + Orthophosphate <=> Cytosine + alpha-D-Ribose 1-phosphate (R02296, EC 2.4.2.2). Catalysed by pyrimidine-nucleoside phosphorylase: deoA.
- CMP <=> Cytidine. ATP + Cytidine <=> ADP + CMP (R00513, EC 2.7.1.48). Catalysed by uridine kinase: udk (STU14_v1c04710).
- CMP <=> Cytidine. UTP + Cytidine <=> UDP + CMP (R00516). Catalysed by uridine kinase: udk.
- CMP <=> Cytidine. GTP + Cytidine <=> GDP + CMP (R00517, EC 2.7.1.48). Catalysed by uridine kinase: udk.
- CMP <=> Cytidine. dATP + Cytidine <=> dADP + CMP (R01548). Catalysed by uridine kinase: udk.
- CMP <=> Cytidine. dGTP + Cytidine <=> dGDP + CMP (R02091). Catalysed by uridine kinase: udk.
- CMP <=> Cytidine. dCTP + Cytidine <=> dCDP + CMP (R02371). Catalysed by uridine kinase: udk.
- CMP <=> Cytidine. dUTP + Cytidine <=> dUDP + CMP (R02372). Catalysed by uridine kinase: udk.
- CDP <=> CMP. ATP + CMP <=> ADP + CDP (R00512, EC 2.7.4.25). Catalysed by CMP/dCMP kinase: cmk (STU14_v1c02910).
- dUDP <=> dUMP. ATP + dUMP <=> ADP + dUDP (R02098, EC 2.7.4.9). Catalysed by dTMP kinase: tmk.
- dUMP <=> dCMP. dCMP + H2O <=> dUMP + Ammonia (R01663, EC 3.5.4.12). Catalysed by dCMP deaminase: comEB (STU14_v1c07050).
- L-Serine <=> 5,10-Methylenetetrahydromethanopterin. L-Serine + 5,6,7,8-Tetrahydromethanopterin <=> 5,10-Methylenetetrahydromethanopterin + Glycine + H2O (R09099, EC 2.1.2.1). Catalysed by glycine hydroxymethyltransferase: glyA.
- Chitin <=> N-Acetyl-D-glucosamine. Chitin + H2O <=> N-Acetyl-D-glucosamine + Chitin (R01206, EC 3.2.1.14). Catalysed by chitinase: chiA (STU14_v1c05880); bifunctional chitinase/lysozyme: STU14_v1c05430.
- Chitin <=> Chitobiose. Chitin + H2O <=> Chitobiose + Chitin (R02334, EC 3.2.1.14). Catalysed by chitinase: chiA; bifunctional chitinase/lysozyme: STU14_v1c05430.
- alpha-D-Ribose 1-phosphate <=> D-Ribose 5-phosphate (R01057, EC 5.4.2.2). Catalysed by phosphoglucomutase: manB.
- UMP <=> Uracil. UMP + Diphosphate <=> Uracil + 5-Phospho-alpha-D-ribose 1-diphosphate (R00966, EC 2.4.2.9). Catalysed by uracil phosphoribosyltransferase: upp (STU14_v1c00790).
- UMP <=> Uridine. UTP + Uridine <=> UDP + UMP (R00967). Catalysed by uridine kinase: udk.
- UMP <=> Uridine. GTP + Uridine <=> GDP + UMP (R00968, EC 2.7.1.48). Catalysed by uridine kinase: udk.
- UMP <=> Uridine. ITP + Uridine <=> IDP + UMP (R00970). Catalysed by uridine kinase: udk.
- UMP <=> Uridine. dGTP + Uridine <=> dGDP + UMP (R01880). Catalysed by uridine kinase: udk.
- UMP <=> Uridine. dTTP + Uridine <=> dTDP + UMP (R02097). Catalysed by uridine kinase: udk.
- UMP <=> Uridine. dCTP + Uridine <=> dCDP + UMP (R02327). Catalysed by uridine kinase: udk.
- UMP <=> Uridine. dUTP + Uridine <=> dUDP + UMP (R02332). Catalysed by uridine kinase: udk.
- Thiamin diphosphate <=> Thiamin monophosphate. Thiamin diphosphate + H2O <=> Thiamin monophosphate + Orthophosphate (R00615, EC 3.6.1.-). Catalysed by ribosome biogenesis GTPase / thiamine phosphate phosphatase: engC.
- Thiamin diphosphate <=> Thiamin triphosphate. Thiamin diphosphate + ADP <=> Thiamin triphosphate + AMP (R11319, EC 2.7.4.3). Catalysed by adenylate kinase: adk.
- alpha,alpha'-Trehalose 6-phosphate <=> D-Glucose. H2O + alpha,alpha'-Trehalose 6-phosphate <=> D-Glucose + D-Glucose 6-phosphate (R00837, EC 3.2.1.93). Catalysed by trehalose-6-phosphate hydrolase: malZ (STU14_v1c03220).
- Nicotinate D-ribonucleotide <=> Nicotinate. Nicotinate D-ribonucleotide + Diphosphate + ADP + Orthophosphate <=> Nicotinate + 5-Phospho-alpha-D-ribose 1-diphosphate + ATP + H2O + H+ (R01724, EC 6.3.4.21). Catalysed by nicotinate phosphoribosyltransferase: pncB (STU14_v1c09430).
- Nicotinate <=> Nicotinamide. Nicotinamide + H2O <=> Nicotinate + Ammonia (R01268, EC 3.5.1.19). Catalysed by nicotinamidase/pyrazinamidase: pncA (STU14_v1c01600).
- Nicotinate D-ribonucleoside <=> Nicotinate. Nicotinate D-ribonucleoside + Orthophosphate <=> Nicotinate + alpha-D-Ribose 1-phosphate + H+ (R02295, EC 2.4.2.1). Catalysed by purine-nucleoside phosphorylase: punA; purine-nucleoside phosphorylase: deoD.
- NAD+ <=> NADP+. ATP + NAD+ <=> ADP + NADP+ (R00104, EC 2.7.1.23). Catalysed by NAD+ kinase: ppnK (STU14_v1c08840).
- dGDP <=> dGTP. dGTP + Pyruvate <=> dGDP + Phosphoenolpyruvate (R01858, EC 2.7.1.40). Catalysed by pyruvate kinase: pyk.
- dGDP <=> dGMP. ATP + dGMP <=> ADP + dGDP (R02090, EC 2.7.4.8). Catalysed by guanylate kinase: gmk.
- dCDP <=> dCMP. ATP + dCMP <=> ADP + dCDP (R01665, EC 2.7.4.25). Catalysed by CMP/dCMP kinase: cmk.
- L-Citrulline <=> L-Arginine. L-Arginine + H2O <=> L-Citrulline + Ammonia (R00552, EC 3.5.3.6). Catalysed by arginine deiminase: arcA (STU14_v1c01770).
- Thymine <=> Thymidine. Thymidine + Orthophosphate <=> Thymine + 2-Deoxy-D-ribose 1-phosphate (R01570, EC 2.4.2.2). Catalysed by pyrimidine-nucleoside phosphorylase: deoA.
- Thymidine <=> dTMP. ATP + Thymidine <=> ADP + dTMP (R01567, EC 2.7.1.21). Catalysed by thymidine kinase: tdk (STU14_v1c00350).
- Tetrahydrobiopterin <=> 7,8-Dihydrobiopterin. Tetrahydrobiopterin + NADP+ <=> 7,8-Dihydrobiopterin + NADPH + H+ (R11765, EC 1.5.1.3). Catalysed by dihydrofolate reductase: dfrA.
- Propanoate <=> Propanoyl phosphate. ATP + Propanoate <=> ADP + Propanoyl phosphate (R01353, EC 2.7.2.1). Catalysed by acetate kinase: ackA.
- D-Tagatose 6-phosphate <=> D-Tagatose 1,6-bisphosphate. D-Tagatose 6-phosphate + ATP <=> D-Tagatose 1,6-bisphosphate + ADP (R03236, EC 2.7.1.11). Catalysed by 6-phosphofructokinase 1: pfkA.
- D-Tagatose 6-phosphate <=> D-Tagatose 1,6-bisphosphate. CTP + D-Tagatose 6-phosphate <=> CDP + D-Tagatose 1,6-bisphosphate (R03237, EC 2.7.1.11). Catalysed by 6-phosphofructokinase 1: pfkA.
- D-Tagatose 6-phosphate <=> D-Tagatose 1,6-bisphosphate. UTP + D-Tagatose 6-phosphate <=> UDP + D-Tagatose 1,6-bisphosphate (R03238, EC 2.7.1.11). Catalysed by 6-phosphofructokinase 1: pfkA.
- D-Tagatose 6-phosphate <=> D-Tagatose 1,6-bisphosphate. ITP + D-Tagatose 6-phosphate <=> IDP + D-Tagatose 1,6-bisphosphate (R03239, EC 2.7.1.11). Catalysed by 6-phosphofructokinase 1: pfkA.
- Agmatine <=> N-Carbamoylputrescine. Agmatine + H2O <=> N-Carbamoylputrescine + Ammonia (R01416, EC 3.5.3.12). Catalysed by agmatine deiminase: aguA (STU14_v1c01250), aguA (STU14_v1c05510).
- 3,4-Dihydroxymandelaldehyde <=> 3,4-Dihydroxyphenylethyleneglycol. 3,4-Dihydroxyphenylethyleneglycol + NAD+ <=> 3,4-Dihydroxymandelaldehyde + NADH + H+ (R04880, EC 1.1.1.1). Catalysed by acetaldehyde dehydrogenase / alcohol dehydrogenase: adhE.
- 3'-Phosphoadenylyl sulfate <=> Adenylyl sulfate. 3'-Phosphoadenylyl sulfate + H2O <=> Adenylyl sulfate + Orthophosphate (R00508, EC 3.1.3.7). Catalysed by bifunctional oligoribonuclease and PAP phosphatase NrnA: nrnA (STU14_v1c00340).
- sn-Glycerol 3-phosphate <=> Glycerone phosphate. sn-Glycerol 3-phosphate + NAD+ <=> Glycerone phosphate + NADH + H+ (R00842, EC 1.1.1.94). Catalysed by glycerol-3-phosphate dehydrogenase (NAD(P)+): gpsA (STU14_v1c02930).
- sn-Glycerol 3-phosphate <=> Glycerone phosphate. sn-Glycerol 3-phosphate + NADP+ <=> Glycerone phosphate + NADPH + H+ (R00844, EC 1.1.1.94). Catalysed by glycerol-3-phosphate dehydrogenase (NAD(P)+): gpsA.
- sn-Glycerol 3-phosphate <=> Glycerol. ATP + Glycerol <=> ADP + sn-Glycerol 3-phosphate (R00847, EC 2.7.1.30). Catalysed by glycerol kinase: glpK (STU14_v1c08250).
- sn-Glycerol 3-phosphate <=> Glycerone phosphate. sn-Glycerol 3-phosphate + FAD <=> Glycerone phosphate + FADH2 (R00848, EC 1.1.5.3). Catalysed by glycerol-3-phosphate dehydrogenase: glpO (STU14_v1c08240).
- sn-Glycerol 3-phosphate <=> 1-Acyl-sn-glycerol 3-phosphate. Acyl phosphate + sn-Glycerol 3-phosphate <=> 1-Acyl-sn-glycerol 3-phosphate + Orthophosphate (R12241, EC 2.3.1.275). Catalysed by acyl phosphate:glycerol-3-phosphate acyltransferase: plsY (STU14_v1c05610).
- N-Acetyl-D-glucosamine 6-phosphate <=> D-Glucosamine 6-phosphate. N-Acetyl-D-glucosamine 6-phosphate + H2O <=> D-Glucosamine 6-phosphate + Acetate (R02059, EC 3.5.1.25). Catalysed by N-acetylglucosamine-6-phosphate deacetylase: nagA (STU14_v1c08460).
- N-Acetyl-D-glucosamine 6-phosphate <=> N-Acetylmuramic acid 6-phosphate. (R)-Lactate + N-Acetyl-D-glucosamine 6-phosphate <=> N-Acetylmuramic acid 6-phosphate + H2O (R08555, EC 4.2.1.126). Catalysed by N-acetylmuramic acid 6-phosphate etherase: murQ (STU14_v1c07950).
- CDP-diacylglycerol <=> Phosphatidylglycerophosphate. CDP-diacylglycerol + sn-Glycerol 3-phosphate <=> CMP + Phosphatidylglycerophosphate (R01801, EC 2.7.8.5). Catalysed by CDP-diacylglycerol---glycerol-3-phosphate 3-phosphatidyltransferase: pgsA (STU14_v1c05300).
- Cardiolipin <=> Phosphatidylglycerol. 2 Phosphatidylglycerol <=> Cardiolipin + Glycerol (R07390, EC 2.7.8.-). Catalysed by cardiolipin synthase A/B: cls (STU14_v1c09580).
- D-Glucose 6-phosphate <=> D-Glucose. ATP + D-Glucose <=> ADP + D-Glucose 6-phosphate (R00299, EC 2.7.1.2). Catalysed by glucokinase: glk.
- D-Glucose 6-phosphate <=> D-Fructose 6-phosphate (R00771, EC 5.3.1.9). Catalysed by glucose-6-phosphate isomerase: pgi.
- Glutathione <=> Cys-Gly. Glutathione + H2O <=> Cys-Gly + L-Glutamate (R00494, EC 3.4.19.13). Catalysed by gamma-glutamyltranspeptidase / glutathione hydrolase / leukotriene-C4 hydrolase: STU14_v1c07530.
- Cys-Gly <=> Glycine + L-Cysteine. Cys-Gly + H2O <=> L-Cysteine + Glycine (R00899, EC 3.4.11.1). Catalysed by leucyl aminopeptidase: pepA (STU14_v1c09270).
- Glutathione <=> (5-L-Glutamyl)-L-amino acid. Glutathione + L-Amino acid <=> Cys-Gly + (5-L-Glutamyl)-L-amino acid (R01262, EC 2.3.2.2). Catalysed by gamma-glutamyltranspeptidase / glutathione hydrolase / leukotriene-C4 hydrolase: STU14_v1c07530.
- R-S-Glutathione <=> R-S-Cysteinylglycine. R-S-Glutathione + H2O <=> R-S-Cysteinylglycine + L-Glutamate (R03916, EC 2.3.2.2). Catalysed by gamma-glutamyltranspeptidase / glutathione hydrolase / leukotriene-C4 hydrolase: STU14_v1c07530.
- R-S-Cysteinylglycine <=> S-Substituted L-cysteine. R-S-Cysteinylglycine + H2O <=> S-Substituted L-cysteine + Glycine (R04951, EC 3.4.11.1). Catalysed by leucyl aminopeptidase: pepA.
- 4-Hydroxy-2-oxoglutarate <=> Glyoxylate. 4-Hydroxy-2-oxoglutarate <=> Pyruvate + Glyoxylate (R00470, EC 4.1.3.42). Catalysed by 2-dehydro-3-deoxyphosphogluconate aldolase / (4S)-4-hydroxy-2-oxoglutarate aldolase: kdgA.
- L-Asparagine <=> L-Aspartate. ATP + L-Aspartate + Ammonia <=> AMP + Diphosphate + L-Asparagine (R00483, EC 6.3.1.1). Catalysed by aspartate--ammonia ligase: asnA (STU14_v1c00200).
- ITP <=> IMP. ITP + H2O <=> IMP + Diphosphate (R00720, EC 3.6.1.66). Catalysed by XTP/dITP diphosphohydrolase: rdgB.
- Ethanol <=> Acetaldehyde. Ethanol + NAD+ <=> Acetaldehyde + NADH + H+ (R00754, EC 1.1.1.1). Catalysed by acetaldehyde dehydrogenase / alcohol dehydrogenase: adhE.
- Butanal <=> Butanoyl-CoA. Butanal + CoA + NAD+ <=> Butanoyl-CoA + NADH + H+ (R01172, EC 1.2.1.10). Catalysed by acetaldehyde dehydrogenase / alcohol dehydrogenase: adhE.
- Cob(I)alamin <=> Cobamide coenzyme. ATP + Cob(I)alamin <=> Triphosphate + Cobamide coenzyme (R01492, EC 2.5.1.17). Catalysed by cob(I)alamin adenosyltransferase: btuR.
- Deoxycytidine <=> dCMP. ATP + Deoxycytidine <=> ADP + dCMP (R01666, EC 2.7.1.74). Catalysed by deoxyadenosine/deoxycytidine kinase: dck.
- (R)-S-Lactoylglutathione <=> (R)-Lactate. (R)-S-Lactoylglutathione + H2O <=> Glutathione + (R)-Lactate (R01736, EC 3.1.2.6). Catalysed by hydroxyacylglutathione hydrolase: STU14_v1c07850.
- Nicotinamide-beta-riboside <=> Nicotinamide. Nicotinamide-beta-riboside + Orthophosphate <=> Nicotinamide + alpha-D-Ribose 1-phosphate (R02294, EC 2.4.2.1). Catalysed by purine-nucleoside phosphorylase: punA; purine-nucleoside phosphorylase: deoD.
- Nicotinamide D-ribonucleotide <=> NAD+. ATP + Nicotinamide D-ribonucleotide <=> Diphosphate + NAD+ (R00137, EC 2.7.7.18). Catalysed by nicotinate-nucleotide adenylyltransferase: nadD.
- Nicotinamide D-ribonucleotide <=> Nicotinate D-ribonucleotide. Nicotinamide D-ribonucleotide + H2O <=> Nicotinate D-ribonucleotide + Ammonia (R02322, EC 3.5.1.42). Catalysed by nicotinamide-nucleotide amidase: cinA (STU14_v1c05290).
- Deoxycytidine <=> Deoxyuridine. Deoxycytidine + H2O <=> Deoxyuridine + Ammonia (R02485, EC 3.5.4.5). Catalysed by cytidine deaminase: cdd.
- Deoxyuridine <=> dUMP. ATP + Deoxyuridine <=> ADP + dUMP (R02099, EC 2.7.1.21). Catalysed by thymidine kinase: tdk.
- Deoxyuridine <=> Uracil. Deoxyuridine + Orthophosphate <=> Uracil + 2-Deoxy-D-ribose 1-phosphate (R02484, EC 2.4.2.2, 2.4.2.1). Catalysed by pyrimidine-nucleoside phosphorylase: deoA; purine-nucleoside phosphorylase: punA; purine-nucleoside phosphorylase: deoD.
- beta-D-Fructose 6-phosphate <=> alpha-D-Glucose 6-phosphate. alpha-D-Glucose 6-phosphate <=> beta-D-Fructose 6-phosphate (R02740, EC 5.3.1.9). Catalysed by glucose-6-phosphate isomerase: pgi.
- 2-Deoxy-D-ribose 5-phosphate <=> D-Glyceraldehyde 3-phosphate. 2-Deoxy-D-ribose 5-phosphate <=> D-Glyceraldehyde 3-phosphate + Acetaldehyde (R01066, EC 4.1.2.4). Catalysed by deoxyribose-phosphate aldolase: deoC (STU14_v1c08110).
- XTP <=> Xanthosine 5'-phosphate. XTP + H2O <=> Xanthosine 5'-phosphate + Diphosphate (R02720, EC 3.6.1.66). Catalysed by XTP/dITP diphosphohydrolase: rdgB.
- Pantetheine <=> Pantetheine 4'-phosphate. ATP + Pantetheine <=> ADP + Pantetheine 4'-phosphate (R02971, EC 2.7.1.33). Catalysed by type III pantothenate kinase: coaX.
- 3-Mercaptolactate <=> Mercaptopyruvate. 3-Mercaptolactate + NAD+ <=> Mercaptopyruvate + NADH + H+ (R03104, EC 1.1.1.27). Catalysed by L-lactate dehydrogenase: ldh.
- 2',3'-Cyclic AMP <=> 3'-AMP. 2',3'-Cyclic AMP + H2O <=> 3'-AMP (R03537, EC 3.1.4.16). Catalysed by 2',3'-cyclic-nucleotide 2'-phosphodiesterase: STU14_v1c00980.
- 2',3'-Cyclic UMP <=> 3'-UMP. 2',3'-Cyclic UMP + H2O <=> 3'-UMP (R03538, EC 3.1.4.16). Catalysed by 2',3'-cyclic-nucleotide 2'-phosphodiesterase: STU14_v1c00980.
- Carbamate <=> Carbamoyl phosphate. ATP + Carbamate <=> ADP + Carbamoyl phosphate (R01395, EC 2.7.2.2). Catalysed by carbamate kinase: arcC.
- D-Allose 6-phosphate <=> D-Allulose 6-phosphate (R09030, EC 5.3.1.6). Catalysed by ribose 5-phosphate isomerase B: rpiB.
- L-Selenocysteine <=> L-Alanine + Hydrogen selenide. L-Selenocysteine + Reduced acceptor <=> Hydrogen selenide + L-Alanine + Acceptor (R03599, EC 4.4.1.16). Catalysed by cysteine desulfurase / selenocysteine lyase: sufS (STU14_v1c09840).
- Glutaminyl-tRNA <=> L-Glutamyl-tRNA(Gln). Glutaminyl-tRNA + L-Glutamate + Orthophosphate + ADP <=> L-Glutamyl-tRNA(Gln) + L-Glutamine + ATP + H2O (R03905, EC 6.3.5.7). Catalysed by aspartyl-tRNA(Asn)/glutamyl-tRNA(Gln) amidotransferase subunit A: gatA (STU14_v1c09620); aspartyl-tRNA(Asn)/glutamyl-tRNA(Gln) amidotransferase subunit B: gatB (STU14_v1c09610); aspartyl-tRNA(Asn)/glutamyl-tRNA(Gln) amidotransferase subunit C: gatC (STU14_v1c09630).
- L-Glutamyl-tRNA(Gln) <=> L-Glutamate. ATP + L-Glutamate + tRNA(Gln) <=> AMP + Diphosphate + L-Glutamyl-tRNA(Gln) (R03651, EC 6.1.1.24). Catalysed by nondiscriminating glutamyl-tRNA synthetase: gltX.
- 2',3'-Cyclic CMP <=> 3'-CMP. 2',3'-Cyclic CMP + H2O <=> 3'-CMP (R03929, EC 3.1.4.16). Catalysed by 2',3'-cyclic-nucleotide 2'-phosphodiesterase: STU14_v1c00980.
- L-Selenocystathionine <=> Selenohomocysteine. L-Selenocystathionine + H2O <=> Selenohomocysteine + Ammonia + Pyruvate (R04941, EC 4.4.1.13). Catalysed by cysteine-S-conjugate beta-lyase: patB.
- L-Selenomethionine <=> Selenomethionyl-tRNA(Met). ATP + L-Selenomethionine + tRNA(Met) <=> AMP + Diphosphate + Selenomethionyl-tRNA(Met) (R04773, EC 6.1.1.10). Catalysed by methionyl-tRNA synthetase: metS (STU14_v1c01500).
- 2',3'-Cyclic GMP <=> Guanosine 3'-phosphate. 2',3'-Cyclic GMP + H2O <=> Guanosine 3'-phosphate (R05135, EC 3.1.4.16). Catalysed by 2',3'-cyclic-nucleotide 2'-phosphodiesterase: STU14_v1c00980.
- trans-3-Chloroallyl aldehyde <=> trans-3-Chloro-2-propene-1-ol. trans-3-Chloro-2-propene-1-ol + NAD+ <=> trans-3-Chloroallyl aldehyde + NADH + H+ (R05233, EC 1.1.1.1). Catalysed by acetaldehyde dehydrogenase / alcohol dehydrogenase: adhE.
- cis-3-Chloroallyl aldehyde <=> cis-3-Chloro-2-propene-1-ol. cis-3-Chloro-2-propene-1-ol + NAD+ <=> cis-3-Chloroallyl aldehyde + NADH + H+ (R05234, EC 1.1.1.1). Catalysed by acetaldehyde dehydrogenase / alcohol dehydrogenase: adhE.
- (R)-Lipoate <=> Lipoyl-AMP. ATP + (R)-Lipoate <=> Diphosphate + Lipoyl-AMP (R07770, EC 6.3.1.20). Catalysed by lipoate---protein ligase: lplA.
- Leukotriene C4 <=> Leukotriene D4. Leukotriene C4 + H2O <=> Leukotriene D4 + L-Glutamate (R09875, EC 3.4.19.14). Catalysed by gamma-glutamyltranspeptidase / glutathione hydrolase / leukotriene-C4 hydrolase: STU14_v1c07530.
- scyllo-Inositol <=> 2,4,6/3,5-Pentahydroxycyclohexanone. scyllo-Inositol + NADP+ <=> 2,4,6/3,5-Pentahydroxycyclohexanone + NADPH + H+ (R09954, EC 1.1.1.-). Catalysed by scyllo-inositol 2-dehydrogenase (NADP+): STU14_v1c00750, STU14_v1c08120.
- Propan-2-ol <=> Acetone. Propan-2-ol + NAD+ <=> Acetone + NADH + H+ (R10703, EC 1.1.1.-). Catalysed by alcohol dehydrogenase: STU14_v1c00950.
- (R)-Lipoate <=> Enzyme N6-(lipoyl)lysine. ATP + (R)-Lipoate + [Lipoyl-carrier protein]-L-lysine <=> Protein N6-(lipoyl)lysine + AMP + Diphosphate (R11143, EC 6.3.1.20). Catalysed by lipoate---protein ligase: lplA.
- Acyl-[acyl-carrier protein] <=> Acyl phosphate. Acyl-[acyl-carrier protein] + Orthophosphate <=> Acyl phosphate + Acyl-carrier protein (R12240, EC 2.3.1.274). Catalysed by phosphate acyltransferase: plsX (STU14_v1c09060).
- (R)-Lipoate <=> Lipoylprotein. ATP + (R)-Lipoate + Glycine cleavage system H <=> Lipoylprotein + AMP + Diphosphate (R12433, EC 6.3.1.20). Catalysed by lipoate---protein ligase: lplA.
- Dihydrolipoate <=> Dihydrolipoyl-AMP. ATP + Dihydrolipoate <=> Dihydrolipoyl-AMP + Diphosphate (R12434). Catalysed by lipoate---protein ligase: lplA.

Other genes on the map:
- atpB (STU14_v1c00810): F0F1 ATP synthase subunit A [K02108]
- atpF (STU14_v1c00830): F0F1 ATP synthase subunit B [K02109]
- atpE (STU14_v1c00820): F0F1 ATP synthase subunit C [K02110]
- atpA (STU14_v1c00850): F0F1 ATP synthase subunit alpha [K02111; EC 7.1.2.2, 7.2.2.1]
- atpD (STU14_v1c00870): F0F1 ATP synthase subunit beta [K02112; EC 7.1.2.2, 7.2.2.1]
- atpH (STU14_v1c00840): F0F1 ATP synthase subunit delta [K02113]
- atpC (STU14_v1c00880): F0F1 ATP synthase subunit epsilon [K02114]
- atpG (STU14_v1c00860): F0F1 ATP synthase subunit gamma [K02115]
- nagB (STU14_v1c08450): glucosamine-6-phosphate deaminase [K02564; EC 3.5.99.6]

Modules complete in this genome:
- C1-unit interconversion, prokaryotes (M00140)
- Glycolysis, core module involving three-carbon compounds (M00002)
- PRPP biosynthesis, ribose-5P => PRPP (M00005)
- Glycolysis (Embden-Meyerhof pathway), glucose => pyruvate (M00001)
- Coenzyme A biosynthesis, pantothenate => CoA (M00120)
- F-type ATPase, prokaryotes and chloroplasts (M00157)
- Phosphate acetyltransferase-acetate kinase pathway, acetyl-CoA => acetate (M00579)
- Pyruvate oxidation, pyruvate => acetyl-CoA (M00307)
- Sulfur reduction, sulfur => sulfide (M00986)
